model_glucose_p_ace_ethanol (bioasp/seed2lp): Citric Acid Cycle
Organism: Escherichia coli str. K-12 substr. MG1655
14 reactions and 22 genes.
The model file names no subsystems; reactions are grouped by the subsystem or pathway that their identifiers have in BiGG, VMH, KEGG or MetaCyc, so a group may be only a fragment of its pathway.

- 2-Demethylmenaquinol 8 + Fumarate => 2-Demethylmenaquinone 8 + Succinate in the cytosol. Fumarate reductase (EC 1.3.99.1), encoded by frdD and frdC and frdB and frdA.
- ATP + CoA + Succinate <=> ADP + Phosphate + Succinyl-CoA in the cytosol. Succinyl-CoA synthetase (ADP-forming) (EC 6.2.1.5), encoded by sucC and sucD.
- Fumarate + H2O <=> L-Malate in the cytosol. Fumarase (EC 4.2.1.2), encoded by fumA or fumB or fumC.
- L-Malate + NAD+ <=> H+ + NADH + Oxaloacetate in the cytosol. Malate dehydrogenase (EC 1.1.1.37, 1.1.1.299), encoded by mdh.
- Acetyl-CoA + H2O + Oxaloacetate => Citrate + CoA + H+ in the cytosol. Citrate synthase (EC 2.3.3.16, 2.3.3.1, 2.3.3.3), encoded by gltA.
- Citrate <=> Cis-Aconitate + H2O in the cytosol. Aconitase (half-reaction A, Citrate hydro-lyase) (EC 4.2.1.3), encoded by acnB or acnA.
- Cis-Aconitate + H2O <=> Isocitrate in the cytosol. Aconitase (half-reaction B, Isocitrate hydro-lyase) (EC 4.2.1.3), encoded by acnB or acnA.
- Isocitrate + NADP+ <=> 2-Oxoglutarate + CO2 + NADPH in the cytosol. Isocitrate dehydrogenase (NADP) (EC 1.1.1.42), encoded by icd.
- 2-Oxoglutarate + CoA + NAD+ => CO2 + NADH + Succinyl-CoA in the cytosol. 2-Oxogluterate dehydrogenase (EC 1.2.1.52, 2.3.1.61, 1.8.1.4, 1.2.4.2), encoded by lpd and sucA and sucB.
- Citrate => Acetate + Oxaloacetate in the cytosol. Citrate lyase (EC 4.1.3.6), encoded by citF and citE and citD and citX.
- L-Malate + O2 <=> Hydrogen peroxide + Oxaloacetate in the cytosol. Malate oxidase (EC 1.1.5.4), no gene assigned.
- L-Malate + Ubiquinone-8 => Oxaloacetate + Ubiquinol-8 in the cytosol. Malate dehydrogenase (ubiquinone 8 as acceptor), encoded by mqo.
- L-Malate + Menaquinone 8 => Menaquinol 8 + Oxaloacetate in the cytosol. Malate dehydrogenase (menaquinone 8 as acceptor), encoded by mqo.
- Fumarate + Menaquinol 8 => Menaquinone 8 + Succinate in the cytosol. Fumarate reductase, encoded by frdD and frdC and frdB and frdA.

Genes: acnB, acnA, lpd, sucA, sucB, citF, citE, citD, citX, gltA, frdD, frdC, frdB, frdA, fumA, fumB, fumC, icd, mdh, mqo, sucC, sucD